Fructose and mannose metabolism in Escherichia coli O26:H11 (strain 11368 / EHEC)
Subsystem of Path2Models BMID000000141297, a genome-scale metabolic model of Escherichia coli O26:H11 (strain 11368 / EHEC). It holds 33 reactions and 69 genes.
The model assigns no subsystems; reactions are grouped by the KEGG pathway of their KEGG reaction, so a group may be only a fragment of its pathway. Arrows are two-way because the pipeline did not curate directions.

- D-fructofuranose 1,6-bisphosphate(4-) ⇌ D-glyceraldehyde 3-phosphate + glycerone phosphate in the intracellular. D-fructose-1,6-bisphosphate D-glyceraldehyde-3-phosphate-lyase (glycerone-phosphate-forming) (EC 4.1.2.13), encoded by ECO26_3006 or ECO26_4012 or MetaCyc_GCY7_3093_MONOMER or MetaCyc_GCY7_3919_MONOMER or MetaCyc_GCY7_4140_MONOMER or MetaCyc_GCY7_4857_MONOMER.
- glycerone phosphate ⇌ D-glyceraldehyde 3-phosphate in the intracellular. D-glyceraldehyde-3-phosphate aldose-ketose-isomerase (EC 5.3.1.1), encoded by ECO26_4666 or MetaCyc_GCY7_4814_MONOMER.
- D-glyceraldehyde + glycerone phosphate ⇌ D-fructofuranose 1-phosphate(2-) in the intracellular. D-Fructose 1-phosphate D-glyceraldehyde-3-phosphate-lyase (EC 4.1.2.13), encoded by ECO26_3006 or ECO26_4012 or MetaCyc_GCY7_3093_MONOMER or MetaCyc_GCY7_3919_MONOMER or MetaCyc_GCY7_4140_MONOMER or MetaCyc_GCY7_4857_MONOMER.
- 2 H(+) + Protein histidine + D-fructofuranose 1-phosphate(2-) ⇌ beta-D-fructofuranose + Protein N(pi)-phospho-L-histidine in the intracellular. Protein-N(pai)-phosphohistidine:sugar N(pai)-phosphotransferase (EC 2.7.1.69), encoded by ECO26_3079 or ECO26_3081.
- 2 H(+) + Protein histidine + D-sorbitol-6-phosphate ⇌ D-mannitol + Protein N(pi)-phospho-L-histidine in the intracellular. Protein-N(pai)-phosphohistidine:sugar N(pai)-phosphotransferase (EC 2.7.1.69), encoded by ECO26_4024 or ECO26_4025 or ECO26_5001.
- 2 H(+) + D-mannopyranose 6-phosphate(2-) + Protein histidine ⇌ D-mannopyranose + Protein N(pi)-phospho-L-histidine in the intracellular. Protein-N(pai)-phosphohistidine:sugar N(pai)-phosphotransferase (EC 2.7.1.69), encoded by ECO26_2587 or ECO26_2588 or ECO26_2589 or ECO26_4030 or ECO26_4031 or ECO26_4032 or ECO26_4033.
- 2 H(+) + D-glucitol 6-phosphate + Protein histidine ⇌ D-glucitol + Protein N(pi)-phospho-L-histidine in the intracellular. Protein-N(pai)-phosphohistidine:sugar N(pai)-phosphotransferase (EC 2.7.1.69), encoded by ECO26_3765 or ECO26_3766 or ECO26_3767.
- 2 H(+) + Protein histidine + L-sorbose 1-phosphate ⇌ L-sorbopyranose + Protein N(pi)-phospho-L-histidine in the intracellular. Protein-N(pai)-phosphohistidine:sugar N(pai)-phosphotransferase (EC 2.7.1.69), encoded by ECO26_5129 or ECO26_5130 or ECO26_5131.
- H(+) + D-mannopyranose 6-phosphate(2-) + ADP ⇌ D-mannopyranose + ATP in the intracellular. ATP:D-mannose 6-phosphotransferase (EC 2.7.1.1, 2.7.1.7), encoded by ECO26_2587 or ECO26_2588 or ECO26_2589 or ECO26_4030 or ECO26_4031 or ECO26_4032 or ECO26_4033.
- alpha-D-glucose ⇌ beta-D-fructofuranose in the intracellular. alpha-D-Glucose aldose-ketose-isomerase (EC 5.3.1.5), encoded by ECO26_5036.
- H(+) + ADP + beta-D-fructofuranose 6-phosphate(2-) ⇌ beta-D-fructofuranose + ATP in the intracellular. ATP:D-fructose 6-phosphotransferase (EC 2.7.1.1, 2.7.1.4), encoded by ECO26_0427 or ECO26_3422 or MetaCyc_GCY7_437_MONOMER.
- H(+) + ADP + D-fructofuranose 1-phosphate(2-) ⇌ beta-D-fructofuranose + ATP in the intracellular. ATP:D-fructose 1-phosphotransferase (EC 2.7.1.3), encoded by ECO26_3079 or ECO26_3081.
- H(+) + D-fructofuranose 1,6-bisphosphate(4-) + ADP ⇌ ATP + D-fructofuranose 1-phosphate(2-) in the intracellular. ATP:D-fructose-1-phosphate 6-phosphotransferase (EC 2.7.1.56), encoded by ECO26_3080 or MetaCyc_GCY7_3167_MONOMER.
- (S)-lactaldehyde + glycerone phosphate ⇌ L-rhamnulose 1-phosphate(2-) in the intracellular. L-Rhamnulose-1-phosphate lactaldehyde-lyase (EC 4.1.2.19), encoded by ECO26_4683 or MetaCyc_GCY7_4831_MONOMER.
- H(+) + L-rhamnulose 1-phosphate(2-) + ADP ⇌ L-rhamnulose + ATP in the intracellular. ATP:L-rhamnulose 1-phosphotransferase (EC 2.7.1.5), encoded by ECO26_4681 or MetaCyc_GCY7_4829_MONOMER.
- L-rhamnulose ⇌ L-rhamnopyranose in the intracellular. L-Rhamnose ketol-isomerase (EC 5.3.1.14), encoded by ECO26_4682 or MetaCyc_GCY7_4830_MONOMER.
- L-rhamnofuranose ⇌ L-rhamnopyranose in the intracellular. R02438, no gene assigned.
- (S)-lactaldehyde + glycerone phosphate ⇌ L-fuculose 1-phosphate(2-) in the intracellular. L-Fuculose-1-phosphate lactaldehyde-lyase (EC 4.1.2.17), encoded by ECO26_3870 or MetaCyc_GCY7_3987_MONOMER.
- H(+) + L-fuculose 1-phosphate(2-) + ADP ⇌ L-fuculose + ATP in the intracellular. ATP:L-fuculose 1-phosphotransferase (EC 2.7.1.51), encoded by ECO26_3873 or MetaCyc_GCY7_3990_MONOMER.
- L-fuculose ⇌ L-fucose in the intracellular. L-fucose aldose-ketose-isomerase (EC 5.3.1.25, 5.3.1.3), encoded by ECO26_3872 or MetaCyc_GCY7_3989_MONOMER.
- H(+) + D-fructofuranose 1,6-bisphosphate(4-) + ADP ⇌ ATP + beta-D-fructofuranose 6-phosphate(2-) in the intracellular. ATP:D-fructose-6-phosphate 1-phosphotransferase (EC 2.7.1.11), encoded by ECO26_2496 or ECO26_4669 or ECO26_4660 or ECO26_5399 or MetaCyc_GCY7_2563_MONOMER or MetaCyc_GCY7_4817_MONOMER.
- H2O + D-fructofuranose 1,6-bisphosphate(4-) ⇌ beta-D-fructofuranose 6-phosphate(2-) + phosphate in the intracellular. D-Fructose-1,6-bisphosphate 1-phosphohydrolase (EC 3.1.3.11), encoded by ECO26_4660 or ECO26_5399 or ECO26_2496 or ECO26_4669 or MetaCyc_GCY7_4150_MONOMER or MetaCyc_GCY7_4808_MONOMER or MetaCyc_GCY7_5589_MONOMER.
- H(+) + NADH(2-) + beta-D-fructofuranose 6-phosphate(2-) ⇌ NAD(+) + D-sorbitol-6-phosphate in the intracellular. D-Mannitol-1-phosphate:NAD+ 5-oxidoreductase (EC 1.1.1.140, 1.1.1.17), encoded by ECO26_5000 or MetaCyc_GCY7_3884_MONOMER or MetaCyc_GCY7_5317_MONOMER.
- H(+) + NADH(2-) + beta-D-fructofuranose 6-phosphate(2-) ⇌ D-glucitol 6-phosphate + NAD(+) in the intracellular. D-sorbitol-6-phosphate:NAD 2-oxidoreductase (EC 1.1.1.140), encoded by ECO26_3768 or ECO26_5132.
- beta-D-fructofuranose 6-phosphate(2-) ⇌ D-mannopyranose 6-phosphate(2-) in the intracellular. D-mannose-6-phosphate aldose-ketose-isomerase (EC 5.3.1.8), encoded by ECO26_2341 or MetaCyc_GCY7_2404_MONOMER.
- alpha-D-mannose 1-phosphate(2-) ⇌ D-mannopyranose 6-phosphate(2-) in the intracellular. D-mannose 6-phosphate 1,6-phosphomutase (EC 5.4.2.8), encoded by ECO26_2959 or MetaCyc_GCY7_3042_MONOMER.
- H(+) + D-fructofuranose 1,6-bisphosphate(4-) + phosphate ⇌ diphosphate(3-) + beta-D-fructofuranose 6-phosphate(2-) in the intracellular. diphosphate:D-fructose-6-phosphate 1-phosphotransferase (EC 2.7.1.90), encoded by ECO26_2496 or ECO26_4660 or ECO26_4669 or ECO26_5399 or MetaCyc_GCY7_2563_MONOMER or MetaCyc_GCY7_4817_MONOMER.
- H(+) + GTP + alpha-D-mannose 1-phosphate(2-) ⇌ diphosphate(3-) + GDP-alpha-D-mannose in the intracellular. GTP:alpha-D-mannose-1-phosphate guanylyltransferase (EC 2.7.7.13), encoded by ECO26_2960 or MetaCyc_GCY7_3043_MONOMER.
- H2O + GDP-4-dehydro-6-deoxy-alpha-D-mannose(2-) ⇌ GDP-alpha-D-mannose in the intracellular. GDP-mannose 4,6-hydro-lyase (GDP-4-dehydro-6-deoxy-D-mannose-forming) (EC 4.2.1.47), encoded by ECO26_2964 or MetaCyc_GCY7_3047_MONOMER.
- H(+) + GDP-alpha-D-mannose + phosphate ⇌ H(+) + GDP(2-) + alpha-D-mannose 1-phosphate(2-) in the intracellular. GDP:D-mannose-1-phosphate guanylyltransferase (EC 2.7.7.22), encoded by ECO26_2960 or MetaCyc_GCY7_3043_MONOMER.
- H(+) + 2-(alpha-D-mannosyl)-3-phosphonatoglycerate(3-) + GDP(2-) ⇌ H(+) + 3-phospho-D-glycerate + GDP-alpha-D-mannose in the intracellular. GDP-mannose:3-phosphoglycerate 3-a-D-mannosyltransferase (EC 2.4.1.217), no gene assigned.
- H(+) + GDP-4-dehydro-6-deoxy-alpha-D-mannose(2-) + NADPH ⇌ GDP-beta-L-fucose(2-) + NADP(+) in the intracellular. GDP-L-fucose:NADP+ 4-oxidoreductase (3,5-epimerizing) (EC 1.1.1.271), encoded by ECO26_2963.
- 2-(alpha-D-mannosyl)-D-glycerate + phosphate ⇌ 2-(alpha-D-mannosyl)-3-phosphonatoglycerate(3-) + H2O in the intracellular. alpha-D-mannosyl-3-phosphoglycerate phosphohydrolase (EC 3.1.3.70), encoded by ECO26_2841 or MetaCyc_GCY7_2918_MONOMER.